Biosynthesis of type II polyketide products in Marinomonas posidonica (strain CECT 7376 / NCIMB 14433 / IVIA-Po-181)
Subsystem of Path2Models BMID000000141365, a genome-scale metabolic model of Marinomonas posidonica (strain CECT 7376 / NCIMB 14433 / IVIA-Po-181). It holds 1 reaction and 1 gene.
The model assigns no subsystems; reactions are grouped by the KEGG pathway of their KEGG reaction, so a group may be only a fragment of its pathway. Arrows are two-way because the pipeline did not curate directions.

- 2 H(+) + NADH(2-) + flavin mononucleotide <=> FMNH2 + NAD(+) in the intracellular. FMNH2:NAD+ oxidoreductase (EC 1.5.1.-, 1.5.1.29, 1.5.1.39, 1.5.1.41, 1.5.1.42), encoded by MetaCyc_GI6N_1392_MONOMER.